Pathway: Mycolic acid biosynthesis - Burkholderia mallei ATCC 23344
KEGG pathway bma00074
Organism: Burkholderia mallei ATCC 23344 (Prokaryotes > Bacteria > Betaproteobacteria > Burkholderia)
Projected from a reference pathway through KEGG orthologs, so not all of it need apply to this organism.
Class: Metabolism > Lipid metabolism

Mycolic acids are alpha-alkyl, beta-hydroxy long-chain fatty acids, which are essential components of the cell walls of mycobacteria and related bacteria such as Nocardia and Rhodococcus. The structures of mycolic acids are composed of a meromycolic chain and an alpha-branch. Functional groups and carbon chain lengths vary depending on the genus, species and strain levels of bacteria. Corynebacteria also synthesize mycolic acids, called corynomycolic acids, which are shorter and less modified than mycobacterial mycolic acids. In mycobacteria, the biosynthetic pathway starts with de novo synthesis and elongation of fatty acids by FAS I and FAS II, respectively. FAS II products undergo further elongation, desaturation and modification to produce meromycolic acids, while carboxylation of very-long-chain acyl-CoA further elongated by FAS I yields carboxyacyl-CoA (alpha-branch). Mycolic beta-ketoester formed by condensation of the activated meromycolic chain and the carboxylated acyl chain, upon reduction, leads to the mature mycolate, TMM (trehalose monomycolate). Mycolyltransferase (Ag85) then catalyzes the transfer of a mycolate from TMM to the cell wall arabinogalactan and to other TMMs to form mAGP and TDM (trehalose dimycolate), respectively.

Reactions
Malonyl-CoA + Acyl-carrier protein => Malonyl-[acyl-carrier protein]. Malonyl-CoA + Acyl-carrier protein <=> CoA + Malonyl-[acyl-carrier protein] (R01626, EC 2.3.1.39). Catalysed by [acyl-carrier-protein] S-malonyltransferase: fabD-1 (BMA0531), BMA3031.
Apo-[acyl-carrier protein] => Acyl-carrier protein. CoA + Apo-[acyl-carrier protein] <=> Adenosine 3',5'-bisphosphate + Acyl-carrier protein (R01625, EC 2.7.8.7). Catalysed by holo-[acyl-carrier protein] synthase: acpS (BMA0547).

Other genes on the map
acpP (BMA0533): acyl carrier protein [K02078]
BMA2879: hypothetical protein [K02078]
